One subsystem of SRR9222072.asm1 (Gibbons-Lab/2021_microbiome_course_data), a genome-scale metabolic model of an organism or community that the file does not name: 5 reactions and 1 gene.
The model file names no subsystems; reactions are grouped by the subsystem or pathway that their identifiers have in BiGG, VMH, KEGG or MetaCyc, so a group may be only a fragment of its pathway.

1. Fatty acid  CoA ligase  hexadecanoate, EC 6.2.1.3
   ATP + CoA + Hexadecanoate (n-C16:0) => AMP + Palmitoyl-CoA (n-C16:0CoA) + Diphosphate  (cytosol)
   Genes: k79_70_1

2. Fatty acid  CoA ligase  hexadecenoate
   ATP + CoA + Hexadecenoate (n-C16:1) => AMP + Hexadecenoyl-CoA (n-C16:1CoA) + Diphosphate  (cytosol)
   Genes: k79_70_1

3. Fatty acid  CoA ligase  octadecanoate, EC 6.2.1.3
   ATP + CoA + Octadecanoate (n-C18:0) => AMP + Diphosphate + Stearoyl-CoA (n-C18:0CoA)  (cytosol)
   Genes: k79_70_1

4. Fatty acid  CoA ligase  octadecenoate
   ATP + CoA + Octadecenoate (n-C18:1) => AMP + Octadecenoyl-CoA (n-C18:1CoA) + Diphosphate  (cytosol)
   Genes: k79_70_1

5. Fatty-acid--CoA ligase (octanoate), EC 6.2.1.3
   ATP + CoA + Octanoate (n-C8:0) => AMP + Octanoyl-CoA (n-C8:0CoA) + Diphosphate  (cytosol)
   Genes: k79_70_1

Subsystem: Fatty acid activation